One subsystem of KBase model GCF_000277125.1, a genome-scale metabolic model of Mycobacterium intracellulare ATCC 13950: 13 reactions and 9 genes.
The model file names no subsystems; reactions are grouped by the subsystem or pathway that their identifiers have in BiGG, VMH, KEGG or MetaCyc, so a group may be only a fragment of its pathway.

1. maltose glucohydrolase, EC 3.2.1.20
   H2O + Maltose => 2 D-Glucose  (cytosol)
   Genes: OCU_RS33715

2. Amylomaltase (maltotetraose), EC 2.4.1.25, 2.4.1.8, 3.2.1.20
   Maltose + Maltotetraose <=> D-Glucose + Maltopentaose  (cytosol)
   Genes: malQ [OCU_RS38355]

3. alpha,alpha-Trehalose:orthophosphate beta-D-glucosyltransferase, EC 2.4.1.64
   Phosphate + TRHL <=> D-Glucose + beta-D-Glucose 1-phosphate  (cytosol)
   Genes: OCU_RS45440

4. Maltose:phosphate 1-beta-D-glucosyltransferase, EC 2.4.1.8
   Phosphate + Maltose <=> D-Glucose + beta-D-Glucose 1-phosphate  (cytosol)
   Genes: OCU_RS45440

5. Amylomaltase (maltopentaose), EC 2.4.1.25, 2.4.1.8, 3.2.1.20
   Maltose + Maltopentaose <=> D-Glucose + Maltohexaose  (cytosol)
   Genes: malQ [OCU_RS38355]

6. Amylomaltase (maltotriose), EC 2.4.1.25, 2.4.1.8, 3.2.1.20
   Maltose + Amylotriose <=> D-Glucose + Maltotetraose  (cytosol)
   Genes: malQ [OCU_RS38355]

7. beta-D-Glucose 1-phosphate 1,6-phosphomutase, EC 5.4.2.6
   beta-D-Glucose 1-phosphate <=> beta-D-Glucose 6-phosphate  (cytosol)
   Genes: OCU_RS45435

8. Maltose alpha-D-glucosylmutase, EC 5.4.99.16
   Maltose <=> TRHL  (cytosol)
   Genes: treS [OCU_RS49280]

9. ATP:alpha-D-glucose-1-phosphate adenylyltransferase, EC 2.7.7.27
   ATP + Glucose-1-phosphate <=> PPi + ADPglucose  (cytosol)
   Genes: glgC [OCU_RS31185]

10. cellobiose glucohydrolase, EC 3.2.1.21
   H2O + CELB => 2 beta-D-Glucose  (cytosol)
   Genes: OCU_RS48775

11. Trehalose-6-phosphate phosphohydrolase, EC 3.1.3.12
   H2O + Trehalose 6-phosphate => Phosphate + TRHL  (cytosol)
   Genes: otsB [OCU_RS45365]

12. CTP:alpha-D-glucose-1-phosphate cytidylyltransferase, EC 2.7.7.33
   CTP + Glucose-1-phosphate <=> PPi + CDP-glucose  (cytosol)
   Genes: rfbF [OCU_RS39990]

13. cellobiose glucohydrolase, EC 3.2.1.21, 3.2.1.74
   H2O + CELB => 2 D-Glucose  (cytosol)
   Genes: OCU_RS48775

Subsystem: Starch and sucrose metabolism